Pathway: Microbial metabolism in diverse environments - Mycobacterium marinum E11 (part 2 of 2)
KEGG pathway mmae01120
Organism: Mycobacterium marinum E11 (Prokaryotes > Bacteria > Actinomycetota > Mycobacterium)
Genes are placed on KEGG's reference pathway by orthology. The organism may not use every step.
Only part of this genome's gene assignments is listed here.

[Further reactions]
  D-Ribose 5-phosphate <=> 5-Phospho-alpha-D-ribose 1-diphosphate. ATP + D-Ribose 5-phosphate <=> AMP + 5-Phospho-alpha-D-ribose 1-diphosphate (R01049, EC 2.7.6.1). Catalysed by ribose-phosphate pyrophosphokinase: prsA (MMARE11_42830).
  L-Serine <=> O-Acetyl-L-serine. L-Serine + Acetyl-CoA <=> O-Acetyl-L-serine + CoA (R00586, EC 2.3.1.30). Catalysed by serine O-acetyltransferase: cysE (MMARE11_35540), cysE_1 (MMARE11_42980).
  Hydrogen sulfide + O-Acetyl-L-serine <=> Acetate + L-Cysteine. O-Acetyl-L-serine + Hydrogen sulfide <=> L-Cysteine + Acetate (R00897, EC 2.5.1.47). Catalysed by cysteine synthase: cysK1 (MMARE11_35530), cysK (MMARE11_49970).
  L-Serine <=> 5,10-Methylenetetrahydromethanopterin. L-Serine + 5,6,7,8-Tetrahydromethanopterin <=> 5,10-Methylenetetrahydromethanopterin + Glycine + H2O (R09099, EC 2.1.2.1). Catalysed by glycine hydroxymethyltransferase: glyA2, glyA1.
  2-Phospho-D-glycerate <=> 3-Phospho-D-glycerate (R01518, EC 5.4.2.11). Catalysed by 2,3-bisphosphoglycerate-dependent phosphoglycerate mutase: gpm1 (MMARE11_07630).
  alpha-D-Glucose 6-phosphate <=> beta-D-Fructose 6-phosphate (R02740, EC 5.3.1.9). Catalysed by glucose-6-phosphate isomerase: pgi.
  Homogentisate <=> 4-Maleylacetoacetate. Homogentisate + Oxygen <=> 4-Maleylacetoacetate (R02519, EC 1.13.11.5). Catalysed by homogentisate 1,2-dioxygenase: MMARE11_13960.
  Formate <=> CO2. Formate + NAD+ <=> H+ + CO2 + NADH (R00519, EC 1.17.1.9). Catalysed by formate dehydrogenase iron-sulfur subunit: hybA (MMARE11_50190).
  S-(Hydroxymethyl)glutathione <=> S-Formylglutathione. S-(Hydroxymethyl)glutathione + NAD+ <=> S-Formylglutathione + NADH + H+ (R06983, EC 1.1.1.284). Catalysed by S-(hydroxymethyl)glutathione dehydrogenase / alcohol dehydrogenase: adhB (MMARE11_47450).
  L-Aspartate 4-semialdehyde <=> (2S,4S)-4-Hydroxy-2,3,4,5-tetrahydrodipicolinate. L-Aspartate 4-semialdehyde + Pyruvate <=> (2S,4S)-4-Hydroxy-2,3,4,5-tetrahydrodipicolinate + H2O (R10147, EC 4.3.3.7). Catalysed by 4-hydroxy-tetrahydrodipicolinate synthase: dapA (MMARE11_18860), dapA_1 (MMARE11_20760).
  Pimeloyl-CoA <=> 6-Carboxyhex-2-enoyl-CoA. Pimeloyl-CoA + NAD+ <=> 6-Carboxyhex-2-enoyl-CoA + NADH + H+ (R05311, EC 1.3.1.62). Catalysed by pimeloyl-CoA dehydrogenase large subunit: fadE17_1 (MMARE11_36440); pimeloyl-CoA dehydrogenase small subunit: fadE18_2 (MMARE11_36450).
  3-Hydroxypimeloyl-CoA <=> 3-Oxopimeloyl-CoA. 3-Hydroxypimeloyl-CoA + NAD+ <=> 3-Oxopimeloyl-CoA + NADH + H+ (R05305, EC 1.1.1.35). Catalysed by 3-hydroxyacyl-CoA dehydrogenase / enoyl-CoA hydratase / 3-hydroxybutyryl-CoA epimerase: fadB.
  3-Oxopimeloyl-CoA <=> Glutaryl-CoA. 3-Oxopimeloyl-CoA + CoA <=> Glutaryl-CoA + Acetyl-CoA (R05586, EC 2.3.1.16). Catalysed by acetyl-CoA acyltransferase: fadA5, fadA6_1, ltp1_1, fadA6_4, ltp1, fadA6_3, fadA6_2.
  Xanthine <=> Urate. Xanthine + NAD+ + H2O <=> Urate + NADH + H+ (R02103, EC 1.17.1.4). Catalysed by xanthine dehydrogenase YagR molybdenum-binding subunit: coxL_1 (MMARE11_07850); xanthine dehydrogenase YagS FAD-binding subunit: coxM_1 (MMARE11_07840); xanthine dehydrogenase YagT iron-sulfur-binding subunit: coxS_1 (MMARE11_07830).
  5-Hydroxyisourate <=> 5-Hydroxy-2-oxo-4-ureido-2,5-dihydro-1H-imidazole-5-carboxylate. 5-Hydroxyisourate + H2O <=> 5-Hydroxy-2-oxo-4-ureido-2,5-dihydro-1H-imidazole-5-carboxylate (R06601, EC 3.5.2.17). Catalysed by 5-hydroxyisourate hydrolase: MMARE11_47570.
  Allantoate <=> (S)-Ureidoglycolate + Urea. Allantoate + H2O <=> (S)-Ureidoglycolate + Urea (R02422, EC 3.5.3.4). Catalysed by allantoicase: alc (MMARE11_11770).
  Urea <=> HCO3- + Ammonia. Urea + 2 H2O <=> HCO3- + 2 Ammonia (R13420, EC 3.5.1.5). Catalysed by urease subunit alpha: ureC (MMARE11_26450); urease subunit beta: ureB (MMARE11_26440); urease subunit gamma: ureA (MMARE11_26430).
  Ammonia <=> L-Glutamine. ATP + L-Glutamate + Ammonia <=> ADP + Orthophosphate + L-Glutamine (R00253, EC 6.3.1.2). Catalysed by glutamine synthetase: glnA3 (MMARE11_26840), glnA1 (MMARE11_31910), glnA2 (MMARE11_31960), MMARE11_34650.
  Acrylic acid <=> Acrylamide. Acrylic acid + Ammonia <=> Acrylamide + H2O (R05551, EC 3.5.1.4). Catalysed by amidase: gatA_1 (MMARE11_08870), amiD (MMARE11_09330), amiC (MMARE11_17480), MMARE11_26860, amiC_1 (MMARE11_34810), amiA2 (MMARE11_35810), amiB2 (MMARE11_39870), amiC_2 (MMARE11_47640).
  3'-Phosphoadenylyl sulfate <=> Adenylyl sulfate. 3'-Phosphoadenylyl sulfate + H2O <=> Adenylyl sulfate + Orthophosphate (R00508, EC 3.1.3.7). Catalysed by bifunctional oligoribonuclease and PAP phosphatase NrnA: MMARE11_18240.
  O-Succinyl-L-homoserine + Hydrogen sulfide <=> L-Homocysteine + Succinate (R01288, EC 2.5.1.48, 2.5.1.-). Catalysed by cystathionine gamma-synthase: metB (MMARE11_42080); O-succinylhomoserine sulfhydrylase: metZ (MMARE11_06370).
  Methanethiol <=> Dimethyl sulfide. S-Adenosyl-L-methionine + Methanethiol <=> S-Adenosyl-L-homocysteine + Dimethyl sulfide (R11546, EC 2.1.1.334). Catalysed by methanethiol S-methyltransferase: MMARE11_12730.
  Thiosulfate <=> Sulfite. Thiosulfate + Cyanide ion <=> Sulfite + Thiocyanate (R01931, EC 2.8.1.1). Catalysed by thiosulfate/3-mercaptopyruvate sulfurtransferase: sseA (MMARE11_12210), MMARE11_28390, cysA2 (MMARE11_46760).
  D-Glucose 1-phosphate <=> UDP-glucose. UTP + D-Glucose 1-phosphate <=> Diphosphate + UDP-glucose (R00289, EC 2.7.7.9). Catalysed by UTP--glucose-1-phosphate uridylyltransferase: galU (MMARE11_43350).
  UDP-glucose <=> UDP-glucuronate. UDP-glucose + H2O + 2 NAD+ <=> UDP-glucuronate + 2 NADH + 2 H+ (R00286, EC 1.1.1.22). Catalysed by UDPglucose 6-dehydrogenase: udgA (MMARE11_05620), MMARE11_15340.
  O-Phospho-L-serine <=> L-Serine. O-Phospho-L-serine + H2O <=> L-Serine + Orthophosphate (R00582, EC 3.1.3.3). Catalysed by phosphoserine phosphatase: serB2 (MMARE11_15730).
  Ethanol <=> Acetaldehyde. Ethanol + NADP+ <=> Acetaldehyde + NADPH + H+ (R00746, EC 1.1.1.2). Catalysed by alcohol dehydrogenase (NADP+): adh (MMARE11_15700).
  Ethanol <=> Acetaldehyde. Ethanol + NAD+ <=> Acetaldehyde + NADH + H+ (R00754, EC 1.1.1.1). Catalysed by S-(hydroxymethyl)glutathione dehydrogenase / alcohol dehydrogenase: adhB; acetaldehyde dehydrogenase / alcohol dehydrogenase: MMARE11_39200; alcohol dehydrogenase, propanol-preferring: adhA (MMARE11_26600), adhX (MMARE11_47210).
  D-Fructose 1-phosphate <=> Glycerone phosphate. D-Fructose 1-phosphate <=> Glycerone phosphate + D-Glyceraldehyde (R02568, EC 4.1.2.13). Catalysed by fructose-bisphosphate aldolase, class II: fba.
  alpha-D-Glucose <=> beta-D-Glucose (R01602, EC 5.1.3.3). Catalysed by aldose 1-epimerase: MMARE11_05920, MMARE11_24670.
  beta-D-Glucose <=> beta-D-Glucose 6-phosphate. ATP + beta-D-Glucose <=> ADP + beta-D-Glucose 6-phosphate (R01600, EC 2.7.1.2). Catalysed by glucokinase: MMARE11_09360.
  beta-D-Glucose <=> beta-D-Glucose 6-phosphate. Polyphosphate + beta-D-Glucose <=> Polyphosphate + beta-D-Glucose 6-phosphate (R02187, EC 2.7.1.63). Catalysed by polyphosphate glucokinase: ppgK (MMARE11_19360).
  alpha-D-Glucose <=> alpha-D-Glucose 6-phosphate. ATP + alpha-D-Glucose <=> ADP + alpha-D-Glucose 6-phosphate (R01786, EC 2.7.1.2). Catalysed by glucokinase: MMARE11_09360.
  alpha-D-Glucose <=> alpha-D-Glucose 6-phosphate. Polyphosphate + alpha-D-Glucose <=> Polyphosphate + alpha-D-Glucose 6-phosphate (R02189, EC 2.7.1.63). Catalysed by polyphosphate glucokinase: ppgK.
  D-Glucose 1-phosphate <=> alpha-D-Glucose 6-phosphate (R00959, EC 5.4.2.2). Catalysed by phosphoglucomutase: pgmA (MMARE11_15040).
  Butanal <=> Butanoyl-CoA. Butanal + CoA + NAD+ <=> Butanoyl-CoA + NADH + H+ (R01172, EC 1.2.1.10). Catalysed by acetaldehyde dehydrogenase / alcohol dehydrogenase: MMARE11_39200; acetaldehyde dehydrogenase: mhpF, mhpF_1.
  Cholesterol <=> Cholest-4-en-3-one. Cholesterol + Oxygen <=> Cholest-4-en-3-one + Hydrogen peroxide (R01459, EC 1.1.3.6). Catalysed by cholesterol oxidase: choD (MMARE11_10990), choD_1 (MMARE11_37070).
  Cholest-4-en-3-one <=> Delta4-Dafachronic acid. Cholest-4-en-3-one + 6 Reduced ferredoxin + 6 H+ + 3 Oxygen <=> Delta4-Dafachronic acid + 6 Oxidized ferredoxin + 4 H2O (R11357, EC 1.14.15.29). Catalysed by cholest-4-en-3-one 26-monooxygenase: cyp125A6 (MMARE11_27030), cyp125A7 (MMARE11_48420).
  Delta4-Dafachronic acid <=> (25S)-3-Oxocholest-4-en-26-oyl-CoA. ATP + Delta4-Dafachronic acid + CoA <=> AMP + Diphosphate + (25S)-3-Oxocholest-4-en-26-oyl-CoA (R10770, EC 6.2.1.42). Catalysed by 3-oxocholest-4-en-26-oate---CoA ligase: MMARE11_20070, fadD19_2 (MMARE11_38140), fadD19_1 (MMARE11_48110).
  (25S)-3-Oxocholest-4-en-26-oyl-CoA <=> 3-Oxocholest-4,24-dien-26-oyl-CoA. (25S)-3-Oxocholest-4-en-26-oyl-CoA + Acceptor <=> 3-Oxocholest-4,24-dien-26-oyl-CoA + Reduced acceptor (R13463, EC 1.3.99.-). Catalysed by 3-oxocholest-4-en-26-oyl-CoA dehydrogenase beta subunit: fadE27 (MMARE11_48030).
  Cholest-4-en-3-one <=> (25R)-3-Oxocholest-4-en-26-oate. Cholest-4-en-3-one + 6 Reduced [2Fe-2S] ferredoxin + 3 Oxygen <=> (25R)-3-Oxocholest-4-en-26-oate + 6 Oxidized [2Fe-2S] ferredoxin + 4 H2O (R11361, EC 1.14.15.28). Catalysed by cholest-4-en-3-one 26-monooxygenase: cyp142A3 (MMARE11_48130).
  (25R)-3-Oxocholest-4-en-26-oate <=> (25R)-3-Oxocholest-4-en-26-oyl-CoA. (25R)-3-Oxocholest-4-en-26-oate + ATP + CoA <=> (25R)-3-Oxocholest-4-en-26-oyl-CoA + AMP + Diphosphate (R13461, EC 6.2.1.42). Catalysed by 3-oxocholest-4-en-26-oate---CoA ligase: MMARE11_20070, fadD19_2, fadD19_1.
  Pyridoxine <=> Pyridoxal. Pyridoxine + NADP+ <=> Pyridoxal + NADPH + H+ (R01708, EC 1.1.1.65). Catalysed by pyridoxine 4-dehydrogenase: MMARE11_20290.
  Pyridoxamine <=> Pyridoxal. Pyridoxamine + H2O + Oxygen <=> Pyridoxal + Ammonia + Hydrogen peroxide (R01710, EC 1.4.3.5). Catalysed by pyridoxamine 5'-phosphate oxidase: pdxH (MMARE11_44670).
  Pyridoxine <=> Pyridoxal. Pyridoxine + Oxygen <=> Pyridoxal + Hydrogen peroxide (R01711, EC 1.4.3.5). Catalysed by pyridoxamine 5'-phosphate oxidase: pdxH.
  L-Homoserine <=> O-Phospho-L-homoserine. ATP + L-Homoserine <=> ADP + O-Phospho-L-homoserine (R01771, EC 2.7.1.39). Catalysed by homoserine kinase: thrB (MMARE11_39110).
  O-Phospho-L-homoserine <=> L-Threonine. O-Phospho-L-homoserine + H2O <=> L-Threonine + Orthophosphate (R01466, EC 4.2.3.1). Catalysed by threonine synthase: thrC (MMARE11_39120).
  L-Homoserine <=> L-Aspartate 4-semialdehyde. L-Homoserine + NAD+ <=> L-Aspartate 4-semialdehyde + NADH + H+ (R01773, EC 1.1.1.3). Catalysed by homoserine dehydrogenase: thrA (MMARE11_39130).
  L-Homoserine <=> L-Aspartate 4-semialdehyde. L-Homoserine + NADP+ <=> L-Aspartate 4-semialdehyde + NADPH + H+ (R01775, EC 1.1.1.3). Catalysed by homoserine dehydrogenase: thrA.
  L-Homoserine <=> O-Succinyl-L-homoserine. Succinyl-CoA + L-Homoserine <=> CoA + O-Succinyl-L-homoserine (R01777, EC 2.3.1.46). Catalysed by homoserine O-acetyltransferase/O-succinyltransferase: metA (MMARE11_11440).
  Androsta-1,4-diene-3,17-dione <=> 9alpha-Hydroxyandrosta-1,4-diene-3,17-dione. Androsta-1,4-diene-3,17-dione + 2 Reduced ferredoxin + 2 H+ + Oxygen <=> 9alpha-Hydroxyandrosta-1,4-diene-3,17-dione + 2 Oxidized ferredoxin + H2O (R09860, EC 1.14.15.30). Catalysed by 3-ketosteroid 9alpha-monooxygenase subunit B: hmp (MMARE11_48810).
  3,4-Dihydroxy-9,10-secoandrosta-1,3,5(10)-triene-9,17-dione <=> 3-Hydroxy-5,9,17-trioxo-4,5:9,10-disecoandrosta-1(10),2-dien-4-oate. 3,4-Dihydroxy-9,10-secoandrosta-1,3,5(10)-triene-9,17-dione + Oxygen <=> 3-Hydroxy-5,9,17-trioxo-4,5:9,10-disecoandrosta-1(10),2-dien-4-oate (R04597, EC 1.13.11.25). Catalysed by 3,4-dihydroxy-9,10-secoandrosta-1,3,5(10)-triene-9,17-dione 4,5-dioxygenase: bphC (MMARE11_48780).
  3-[(3aS,4S,7aS)-7a-Methyl-1,5-dioxo-octahydro-1H-inden-4-yl]propanoate <=> 3-[(3aS,4S,7aS)-7a-Methyl-1,5-dioxo-octahydro-1H-inden-4-yl]propanoyl-CoA. ATP + 3-[(3aS,4S,7aS)-7a-Methyl-1,5-dioxo-octahydro-1H-inden-4-yl]propanoate + CoA <=> AMP + Diphosphate + 3-[(3aS,4S,7aS)-7a-Methyl-1,5-dioxo-octahydro-1H-inden-4-yl]propanoyl-CoA (R10769, EC 6.2.1.41). Catalysed by HIP---CoA ligase: fadD3_2 (MMARE11_45140), fadD3 (MMARE11_48650).
  Cyclohexanone <=> epsilon-Caprolactone. Cyclohexanone + Oxygen + NADPH + H+ <=> epsilon-Caprolactone + NADP+ + H2O (R02231, EC 1.14.13.22). Catalysed by cyclohexanone monooxygenase: MMARE11_02790, MMARE11_03660.
  N-Succinyl-LL-2,6-diaminoheptanedioate <=> LL-2,6-Diaminoheptanedioate. N-Succinyl-LL-2,6-diaminoheptanedioate + H2O <=> Succinate + LL-2,6-Diaminoheptanedioate (R02734, EC 3.5.1.18). Catalysed by succinyl-diaminopimelate desuccinylase: dapE (MMARE11_40470).
  LL-2,6-Diaminoheptanedioate <=> meso-2,6-Diaminoheptanedioate (R02735, EC 5.1.1.7). Catalysed by diaminopimelate epimerase: dapF (MMARE11_19110).
  meso-2,6-Diaminoheptanedioate <=> L-Lysine. meso-2,6-Diaminoheptanedioate <=> L-Lysine + CO2 (R00451, EC 4.1.1.20). Catalysed by diaminopimelate decarboxylase: lysA (MMARE11_39140).
  L-Fuculose 1-phosphate <=> (S)-Lactaldehyde + Glycerone phosphate. L-Fuculose 1-phosphate <=> Glycerone phosphate + (S)-Lactaldehyde (R02262, EC 4.1.2.17). Catalysed by L-fuculose-phosphate aldolase: fucA (MMARE11_10210), MMARE11_20750.
  2-Hydroxycyclohexan-1-one <=> 1-Oxa-2-oxo-3-hydroxycycloheptane. NADPH + 2-Hydroxycyclohexan-1-one + H+ + Oxygen <=> NADP+ + 1-Oxa-2-oxo-3-hydroxycycloheptane + H2O (R06622, EC 1.14.13.22). Catalysed by cyclohexanone monooxygenase: MMARE11_02790, MMARE11_03660.
  2-Carboxy-2,5-dihydro-5-oxofuran-2-acetate <=> 2-Oxo-2,3-dihydrofuran-5-acetate. 2-Carboxy-2,5-dihydro-5-oxofuran-2-acetate <=> 2-Oxo-2,3-dihydrofuran-5-acetate + CO2 (R03470, EC 4.1.1.44). Catalysed by 4-carboxymuconolactone decarboxylase: MMARE11_38080, MMARE11_47350.
  D-Allose 6-phosphate <=> D-Allulose 6-phosphate (R09030, EC 5.3.1.6). Catalysed by ribose 5-phosphate isomerase B: rpiB.
  3-Hydroxy-3-(4-methylpent-3-en-1-yl)glutaryl-CoA <=> 7-Methyl-3-oxo-6-octenoyl-CoA. 3-Hydroxy-3-(4-methylpent-3-en-1-yl)glutaryl-CoA <=> 7-Methyl-3-oxo-6-octenoyl-CoA + Acetate (R08090, EC 4.1.3.4). Catalysed by hydroxymethylglutaryl-CoA lyase: MMARE11_13930.
  7-Methyl-3-oxo-6-octenoyl-CoA <=> 5-Methylhex-4-enoyl-CoA + Acetyl-CoA. 7-Methyl-3-oxo-6-octenoyl-CoA + CoA <=> 5-Methylhex-4-enoyl-CoA + Acetyl-CoA (R08091, EC 2.3.1.16). Catalysed by acetyl-CoA acyltransferase: fadA5, fadA6_1, ltp1_1, fadA6_4, ltp1, fadA6_3, fadA6_2.
  (2E)-5-Methylhexa-2,4-dienoyl-CoA <=> 3-Hydroxy-5-methylhex-4-enoyl-CoA. (2E)-5-Methylhexa-2,4-dienoyl-CoA + H2O <=> 3-Hydroxy-5-methylhex-4-enoyl-CoA (R08093, EC 4.2.1.17). Catalysed by enoyl-CoA hydratase: echA17, echA12, echA8; 3-hydroxyacyl-CoA dehydrogenase / enoyl-CoA hydratase / 3-hydroxybutyryl-CoA epimerase: fadB.
  3-Hydroxy-5-methylhex-4-enoyl-CoA <=> 5-Methyl-3-oxo-4-hexenoyl-CoA. 3-Hydroxy-5-methylhex-4-enoyl-CoA + NAD+ <=> 5-Methyl-3-oxo-4-hexenoyl-CoA + NADH + H+ (R08094, EC 1.1.1.35). Catalysed by 3-hydroxyacyl-CoA dehydrogenase / enoyl-CoA hydratase / 3-hydroxybutyryl-CoA epimerase: fadB.
  5-Methyl-3-oxo-4-hexenoyl-CoA <=> 3-Methylcrotonyl-CoA. 5-Methyl-3-oxo-4-hexenoyl-CoA + CoA <=> 3-Methylcrotonyl-CoA + Acetyl-CoA (R08095, EC 2.3.1.16). Catalysed by acetyl-CoA acyltransferase: fadA5, fadA6_1, ltp1_1, fadA6_4, ltp1, fadA6_3, fadA6_2.
  O-Phospho-L-serine <=> 3-Phosphonooxypyruvate. O-Phospho-L-serine + 2-Oxoglutarate <=> 3-Phosphonooxypyruvate + L-Glutamate (R04173, EC 2.6.1.52). Catalysed by phosphoserine aminotransferase: serC (MMARE11_44730).
  2,3,4,5-Tetrahydrodipicolinate <=> (2S,4S)-4-Hydroxy-2,3,4,5-tetrahydrodipicolinate. 2,3,4,5-Tetrahydrodipicolinate + NAD+ + H2O <=> (2S,4S)-4-Hydroxy-2,3,4,5-tetrahydrodipicolinate + NADH + H+ (R04198, EC 1.17.1.8). Catalysed by 4-hydroxy-tetrahydrodipicolinate reductase: MMARE11_18640, dapB (MMARE11_18660).
  2,3,4,5-Tetrahydrodipicolinate <=> (2S,4S)-4-Hydroxy-2,3,4,5-tetrahydrodipicolinate. 2,3,4,5-Tetrahydrodipicolinate + NADP+ + H2O <=> (2S,4S)-4-Hydroxy-2,3,4,5-tetrahydrodipicolinate + NADPH + H+ (R04199, EC 1.17.1.8). Catalysed by 4-hydroxy-tetrahydrodipicolinate reductase: MMARE11_18640, dapB.
  Protoanemonin <=> cis-Acetylacrylate. Protoanemonin + H2O <=> cis-Acetylacrylate (R05510, EC 3.1.1.45). Catalysed by carboxymethylenebutenolidase: MMARE11_18790, MMARE11_29550, MMARE11_34690.
  2,3,4,5-Tetrahydrodipicolinate <=> N-Succinyl-2-L-amino-6-oxoheptanedioate. Succinyl-CoA + 2,3,4,5-Tetrahydrodipicolinate + H2O <=> CoA + N-Succinyl-2-L-amino-6-oxoheptanedioate (R04365, EC 2.3.1.117). Catalysed by 2,3,4,5-tetrahydropyridine-2,6-dicarboxylate N-succinyltransferase: MMARE11_40480.
  N-Succinyl-LL-2,6-diaminoheptanedioate <=> N-Succinyl-2-L-amino-6-oxoheptanedioate. N-Succinyl-LL-2,6-diaminoheptanedioate + 2-Oxoglutarate <=> N-Succinyl-2-L-amino-6-oxoheptanedioate + L-Glutamate (R04475, EC 2.6.1.17). Catalysed by acetylornithine/N-succinyldiaminopimelate aminotransferase: argD (MMARE11_23880); N-succinyldiaminopimelate aminotransferase: MMARE11_45040.
  cis-4-Carboxymethylenebut-2-en-4-olide <=> 2-Maleylacetate. cis-4-Carboxymethylenebut-2-en-4-olide + H2O <=> 2-Maleylacetate (R03893, EC 3.1.1.45). Catalysed by carboxymethylenebutenolidase: MMARE11_18790, MMARE11_29550, MMARE11_34690.
  1,2-Dichloroethane <=> 2-Chloroethanol. 1,2-Dichloroethane + H2O <=> 2-Chloroethanol + Hydrochloric acid (R05284, EC 3.8.1.5). Catalysed by haloalkane dehalogenase: dhaA_1 (MMARE11_01010), MMARE11_26310, MMARE11_33840, dhaA (MMARE11_39230), MMARE11_42540.
  Chloroacetaldehyde <=> Chloroacetic acid. Chloroacetaldehyde + NAD+ + H2O <=> Chloroacetic acid + NADH + H+ (R05286, EC 1.2.1.3). Catalysed by aldehyde dehydrogenase (NAD+): MMARE11_03290, MMARE11_04340, MMARE11_27950, MMARE11_37720, aldA_1, aldA_2, MMARE11_45410, aldA.
  Chloroacetic acid <=> Glycolate. Chloroacetic acid + H2O <=> Glycolate + Hydrochloric acid (R05287, EC 3.8.1.2). Catalysed by 2-haloacid dehalogenase: MMARE11_32710.
  trans-1,3-Dichloropropene <=> trans-3-Chloro-2-propene-1-ol. trans-1,3-Dichloropropene + H2O <=> trans-3-Chloro-2-propene-1-ol + Hydrochloric acid (R05367, EC 3.8.1.5). Catalysed by haloalkane dehalogenase: dhaA_1, MMARE11_26310, MMARE11_33840, dhaA, MMARE11_42540.
  trans-3-Chloro-2-propene-1-ol <=> trans-3-Chloroallyl aldehyde. trans-3-Chloro-2-propene-1-ol + NAD+ <=> trans-3-Chloroallyl aldehyde + NADH + H+ (R05233, EC 1.1.1.1). Catalysed by S-(hydroxymethyl)glutathione dehydrogenase / alcohol dehydrogenase: adhB; acetaldehyde dehydrogenase / alcohol dehydrogenase: MMARE11_39200; alcohol dehydrogenase, propanol-preferring: adhA, adhX.
  trans-3-Chloroallyl aldehyde <=> trans-3-Chloroacrylic acid. trans-3-Chloroallyl aldehyde + H2O <=> trans-3-Chloroacrylic acid + 2 H+ (R05237, EC 1.2.1.3). Catalysed by aldehyde dehydrogenase (NAD+): MMARE11_03290, MMARE11_04340, MMARE11_27950, MMARE11_37720, aldA_1, aldA_2, MMARE11_45410, aldA.
  cis-1,3-Dichloropropene <=> cis-3-Chloro-2-propene-1-ol. cis-1,3-Dichloropropene + H2O <=> cis-3-Chloro-2-propene-1-ol + Hydrochloric acid (R05368, EC 3.8.1.5). Catalysed by haloalkane dehalogenase: dhaA_1, MMARE11_26310, MMARE11_33840, dhaA, MMARE11_42540.
  cis-3-Chloro-2-propene-1-ol <=> cis-3-Chloroallyl aldehyde. cis-3-Chloro-2-propene-1-ol + NAD+ <=> cis-3-Chloroallyl aldehyde + NADH + H+ (R05234, EC 1.1.1.1). Catalysed by S-(hydroxymethyl)glutathione dehydrogenase / alcohol dehydrogenase: adhB; acetaldehyde dehydrogenase / alcohol dehydrogenase: MMARE11_39200; alcohol dehydrogenase, propanol-preferring: adhA, adhX.
  cis-3-Chloroallyl aldehyde <=> cis-3-Chloroacrylic acid. cis-3-Chloroallyl aldehyde + H2O <=> cis-3-Chloroacrylic acid + 2 H+ (R05238, EC 1.2.1.3). Catalysed by aldehyde dehydrogenase (NAD+): MMARE11_03290, MMARE11_04340, MMARE11_27950, MMARE11_37720, aldA_1, aldA_2, MMARE11_45410, aldA.
  1,3,4,6-Tetrachloro-1,4-cyclohexadiene <=> 2,4,5-Trichloro-2,5-cyclohexadiene-1-ol. 1,3,4,6-Tetrachloro-1,4-cyclohexadiene + H2O <=> 2,4,5-Trichloro-2,5-cyclohexadiene-1-ol + Hydrochloric acid (R05369, EC 3.8.1.5). Catalysed by haloalkane dehalogenase: dhaA_1, MMARE11_26310, MMARE11_33840, dhaA, MMARE11_42540.
  2,4,5-Trichloro-2,5-cyclohexadiene-1-ol <=> 2,5-Dichloro-2,5-cyclohexadiene-1,4-diol. 2,4,5-Trichloro-2,5-cyclohexadiene-1-ol + H2O <=> 2,5-Dichloro-2,5-cyclohexadiene-1,4-diol + Hydrochloric acid (R05370, EC 3.8.1.5). Catalysed by haloalkane dehalogenase: dhaA_1, MMARE11_26310, MMARE11_33840, dhaA, MMARE11_42540.
  2,4-Dichlorophenol <=> 3,5-Dichlorocatechol. 2,4-Dichlorophenol + Oxygen + NADPH + H+ <=> 3,5-Dichlorocatechol + NADP+ + H2O (R03997, EC 1.14.13.20). Catalysed by 2,4-dichlorophenol 6-monooxygenase: MMARE11_32850.
  Benzoylacetyl-CoA <=> Benzoyl-CoA. Benzoylacetyl-CoA + CoA <=> Benzoyl-CoA + Acetyl-CoA (R05506, EC 2.3.1.16). Catalysed by acetyl-CoA acyltransferase: fadA5, fadA6_1, ltp1_1, fadA6_4, ltp1, fadA6_3, fadA6_2.
  3-(2,3-Dihydroxyphenyl)propanoate <=> 2-Hydroxy-6-oxonona-2,4-diene-1,9-dioate. 3-(2,3-Dihydroxyphenyl)propanoate + Oxygen <=> 2-Hydroxy-6-oxonona-2,4-diene-1,9-dioate (R04376, EC 1.13.11.16). Catalysed by 2,3-dihydroxyphenylpropionate 1,2-dioxygenase: mhpB.
  4-Chlorophenol <=> 4-Chlorocatechol. 4-Chlorophenol + Oxygen + NADPH + H+ <=> 4-Chlorocatechol + NADP+ + H2O (R05441, EC 1.14.13.20). Catalysed by 2,4-dichlorophenol 6-monooxygenase: MMARE11_32850.
  cis-2-Chloro-4-carboxymethylenebut-2-en-1,4-olide <=> 2-Chloromaleylacetate. cis-2-Chloro-4-carboxymethylenebut-2-en-1,4-olide + H2O <=> 2-Chloromaleylacetate (R05511, EC 3.1.1.45). Catalysed by carboxymethylenebutenolidase: MMARE11_18790, MMARE11_29550, MMARE11_34690.
  trans-4-Carboxymethylenebut-2-en-4-olide <=> 2-Maleylacetate. trans-4-Carboxymethylenebut-2-en-4-olide + H2O <=> 2-Maleylacetate (R06838, EC 3.1.1.45). Catalysed by carboxymethylenebutenolidase: MMARE11_18790, MMARE11_29550, MMARE11_34690.
  Urea-1-carboxylate <=> CO2. Urea-1-carboxylate + H2O <=> 2 CO2 + 2 Ammonia (R00005, EC 3.5.1.54). Catalysed by allophanate hydrolase: MMARE11_34480.
  Limonene-1,2-epoxide <=> Limonene-1,2-diol. Limonene-1,2-epoxide + H2O <=> Limonene-1,2-diol (R05784, EC 3.3.2.8). Catalysed by limonene-1,2-epoxide hydrolase: MMARE11_18970.
  2,5-Dichloro-carboxymethylenebut-2-en-4-olide <=> 2,5-Dichloro-4-oxohex-2-enedioate. 2,5-Dichloro-carboxymethylenebut-2-en-4-olide + H2O <=> 2,5-Dichloro-4-oxohex-2-enedioate (R06835, EC 3.1.1.45). Catalysed by carboxymethylenebutenolidase: MMARE11_18790, MMARE11_29550, MMARE11_34690.
  1-Hydroxymethylnaphthalene <=> 1-Naphthaldehyde. 1-Hydroxymethylnaphthalene + NAD+ <=> 1-Naphthaldehyde + NADH + H+ (R06917, EC 1.1.1.1). Catalysed by S-(hydroxymethyl)glutathione dehydrogenase / alcohol dehydrogenase: adhB; acetaldehyde dehydrogenase / alcohol dehydrogenase: MMARE11_39200; alcohol dehydrogenase, propanol-preferring: adhA, adhX.
  (2-Naphthyl)methanol <=> 2-Naphthaldehyde. (2-Naphthyl)methanol + NAD+ <=> 2-Naphthaldehyde + NADH + H+ (R06927, EC 1.1.1.1). Catalysed by S-(hydroxymethyl)glutathione dehydrogenase / alcohol dehydrogenase: adhB; acetaldehyde dehydrogenase / alcohol dehydrogenase: MMARE11_39200; alcohol dehydrogenase, propanol-preferring: adhA, adhX.
  2-Phenylacetamide <=> Phenylacetic acid. 2-Phenylacetamide + H2O <=> Phenylacetic acid + Ammonia (R02540, EC 3.5.1.4). Catalysed by amidase: gatA_1, amiD, amiC, MMARE11_26860, amiC_1, amiA2, amiB2, amiC_2.
  beta-1,2,3,4,5,6-Hexachlorocyclohexane <=> beta-2,3,4,5,6-Pentachlorocyclohexanol. beta-1,2,3,4,5,6-Hexachlorocyclohexane + H2O <=> beta-2,3,4,5,6-Pentachlorocyclohexanol + Hydrochloric acid (R07669, EC 3.8.1.5). Catalysed by haloalkane dehalogenase: dhaA_1, MMARE11_26310, MMARE11_33840, dhaA, MMARE11_42540.
  beta-2,3,4,5,6-Pentachlorocyclohexanol <=> beta-2,3,5,6-Tetrachloro-1,4-cyclohexanediol. beta-2,3,4,5,6-Pentachlorocyclohexanol + H2O <=> beta-2,3,5,6-Tetrachloro-1,4-cyclohexanediol + Hydrochloric acid (R07670, EC 3.8.1.5). Catalysed by haloalkane dehalogenase: dhaA_1, MMARE11_26310, MMARE11_33840, dhaA, MMARE11_42540.
  Thiobenzamide <=> Thiobenzamide S-oxide. Thiobenzamide + Oxygen + NADPH + H+ <=> Thiobenzamide S-oxide + NADP+ + H2O (R07836, EC 1.14.13.-). Catalysed by monooxygenase: MMARE11_50960, ethA (MMARE11_52260).
  Thiobenzamide S-oxide <=> Thiobenzamide S,S-dioxide. Thiobenzamide S-oxide + NADPH + H+ + Oxygen <=> Thiobenzamide S,S-dioxide + NADP+ + H2O (R07837, EC 1.14.13.-). Catalysed by monooxygenase: MMARE11_50960, ethA.
  Benzamide <=> Benzoate. Benzamide + H2O <=> Benzoate + Ammonia (R05590, EC 3.5.1.4). Catalysed by amidase: gatA_1, amiD, amiC, MMARE11_26860, amiC_1, amiA2, amiB2, amiC_2.
  2,4-Diamino-6-nitrotoluene <=> 2,4-Diamino-6-hydroxylaminotoluene (R08034, EC 1.12.99.6). Catalysed by hydrogenase large subunit: hyaB (MMARE11_17970); hydrogenase small subunit: hyaA (MMARE11_17980).
  2,4-Diamino-6-nitrotoluene <=> 4-Acetamido-2-amino-6-nitrotoluene. 2,4-Diamino-6-nitrotoluene + Acetyl-CoA <=> 4-Acetamido-2-amino-6-nitrotoluene + CoA (R08036, EC 2.3.1.5). Catalysed by arylamine N-acetyltransferase: nat (MMARE11_48700).
  5-Fluoromuconolactone <=> 2-Maleylacetate. 5-Fluoromuconolactone + H2O <=> 2-Maleylacetate + Hydrofluoric acid (R08120, EC 3.1.1.45). Catalysed by carboxymethylenebutenolidase: MMARE11_18790, MMARE11_29550, MMARE11_34690.
  4-Fluoromuconolactone <=> 2-Maleylacetate. 4-Fluoromuconolactone + H2O <=> 2-Maleylacetate + Hydrofluoric acid (R08121, EC 3.1.1.45). Catalysed by carboxymethylenebutenolidase: MMARE11_18790, MMARE11_29550, MMARE11_34690.
  2,3,5-Trichlorodienelactone <=> 2,3,5-Trichloromaleylacetate. 2,3,5-Trichlorodienelactone + H2O <=> 2,3,5-Trichloromaleylacetate (R09136, EC 3.1.1.45). Catalysed by carboxymethylenebutenolidase: MMARE11_18790, MMARE11_29550, MMARE11_34690.
  3-Chloro-2-methyldienelactone <=> 3-Chloro-2-methylmaleylacetate. 3-Chloro-2-methyldienelactone + H2O <=> 3-Chloro-2-methylmaleylacetate (R09220, EC 3.1.1.45). Catalysed by carboxymethylenebutenolidase: MMARE11_18790, MMARE11_29550, MMARE11_34690.
  2-Chloro-5-methyl-cis-dienelactone <=> 2-Chloro-5-methylmaleylacetate. 2-Chloro-5-methyl-cis-dienelactone + H2O <=> 2-Chloro-5-methylmaleylacetate (R09222, EC 3.1.1.45). Catalysed by carboxymethylenebutenolidase: MMARE11_18790, MMARE11_29550, MMARE11_34690.
  (4S)-Limonene-1,2-epoxide <=> (1R,2R,4S)-Limonene-1,2-diol. (4S)-Limonene-1,2-epoxide + H2O <=> (1R,2R,4S)-Limonene-1,2-diol (R09387, EC 3.3.2.8). Catalysed by limonene-1,2-epoxide hydrolase: MMARE11_18970.
  Methanesulfonic acid <=> Sulfite. Methanesulfonic acid + Reduced FMN + Oxygen <=> FMN + Sulfite + H2O + Formaldehyde (R10206, EC 1.14.14.34, 1.14.14.5). Catalysed by alkanesulfonate monooxygenase: fgd2 (MMARE11_40120).
  3,24-Dioxocholest-4-en-26-oyl-CoA <=> 3-Oxochol-4-en-24-oyl-CoA. 3,24-Dioxocholest-4-en-26-oyl-CoA + CoA <=> 3-Oxochol-4-en-24-oyl-CoA + Propanoyl-CoA (R13467, EC 2.3.1.16). Catalysed by acetyl-CoA acyltransferase: fadA5, fadA6_1, ltp1_1, fadA6_4, ltp1, fadA6_3, fadA6_2.
  3-Oxochol-4-en-24-oyl-CoA <=> 3-Oxochol-4,22-dien-24-oyl-CoA. 3-Oxochol-4-en-24-oyl-CoA + Acceptor <=> 3-Oxochol-4,22-dien-24-oyl-CoA + Reduced acceptor (R13468, EC 1.3.99.-). Catalysed by 3-oxochol-4-en-24-oyl-CoA dehydrogenase: fadE34 (MMARE11_48830).
  (22S)-Hydroxy-3-oxochol-4-en-24-oyl-CoA <=> 3,22-Dioxochol-4-en-24-oyl-CoA. (22S)-Hydroxy-3-oxochol-4-en-24-oyl-CoA + NAD+ <=> 3,22-Dioxochol-4-en-24-oyl-CoA + NADH + H+ (R13470, EC 1.1.1.-). Catalysed by (22S)-hydroxy-3-oxochol-4-en-24-oyl-CoA dehydrogenase: MMARE11_48000.
  3,22-Dioxochol-4-en-24-oyl-CoA <=> 3-Oxopregnene-20-carboxyl-CoA. 3,22-Dioxochol-4-en-24-oyl-CoA + CoA <=> 3-Oxopregnene-20-carboxyl-CoA + Acetyl-CoA (R13471, EC 2.3.1.16). Catalysed by acetyl-CoA acyltransferase: fadA5, fadA6_1, ltp1_1, fadA6_4, ltp1, fadA6_3, fadA6_2.
  3-Oxo-4,17-pregnadiene-20-carboxyl-CoA <=> 17-Hydroxy-3-oxo-4-pregnene-20-carboxyl-CoA. 3-Oxo-4,17-pregnadiene-20-carboxyl-CoA + H2O <=> 17-Hydroxy-3-oxo-4-pregnene-20-carboxyl-CoA (R13473, EC 4.2.1.-). Catalysed by 3-oxo-4,17-pregnadiene-20-carboxyl-CoA hydratase alpha subunit: MMARE11_48390; 3-oxo-4,17-pregnadiene-20-carboxyl-CoA hydratase beta subunit: MMARE11_48380.
  17-Hydroxy-3-oxo-4-pregnene-20-carboxyl-CoA <=> Androstenedione. 17-Hydroxy-3-oxo-4-pregnene-20-carboxyl-CoA <=> Androstenedione + Propanoyl-CoA (R13474, EC 4.1.3.-). Catalysed by 17-hydroxy-3-oxo-4-pregnene-20-carboxyl-CoA lyase: ltp2_1 (MMARE11_48370).
  3-[(3aS,4S,5R,7aS)-5-Hydroxy-7a-methyl-1-oxooctahydro-1H-inden-4-yl]-3-oxopropanoyl-CoA <=> (3aS,4S,5R,7aS)-5-Hydroxy-7a-methyl-1-oxooctahydro-1H-indene-4-carboxyl-CoA + Acetyl-CoA. 3-[(3aS,4S,5R,7aS)-5-Hydroxy-7a-methyl-1-oxooctahydro-1H-inden-4-yl]-3-oxopropanoyl-CoA + CoA <=> (3aS,4S,5R,7aS)-5-Hydroxy-7a-methyl-1-oxooctahydro-1H-indene-4-carboxyl-CoA + Acetyl-CoA (R13479, EC 2.3.1.16). Catalysed by acetyl-CoA acyltransferase: fadA5, fadA6_1, ltp1_1, fadA6_4, ltp1, fadA6_3, fadA6_2.
  9-Carboxy-6-methyl-3,7-dioxononanoyl-CoA <=> 7-Carboxy-4-methyl-5-oxoheptanoyl-CoA. 9-Carboxy-6-methyl-3,7-dioxononanoyl-CoA + CoA <=> 7-Carboxy-4-methyl-5-oxoheptanoyl-CoA + Acetyl-CoA (R13483, EC 2.3.1.16). Catalysed by acetyl-CoA acyltransferase: fadA5, fadA6_1, ltp1_1, fadA6_4, ltp1, fadA6_3, fadA6_2.

[Other genes on the map]
  mcr (MMARE11_41220): alpha-methylacyl-CoA racemase [K01796; EC 5.1.99.4]
  far (MMARE11_45070): alpha-methylacyl-CoA racemase [K01796; EC 5.1.99.4]
  fadE28 (MMARE11_48410): 3-oxo-4-pregnene-20-carboxyl-CoA dehydrogenase alpha subunit [K22821; EC 1.3.99.-]
  fadE29 (MMARE11_48400): 3-oxo-4-pregnene-20-carboxyl-CoA dehydrogenase beta subunit [K22822; EC 1.3.99.-]
  fadE33 (MMARE11_48680): 5OH-HIP-CoA dehydrogenase [K28221; EC 1.3.99.-]
  echA20 (MMARE11_48490): HIEC-CoA hydrolase [K28227; EC 4.1.-.-]
  fadE31 (MMARE11_48660): acyl-CoA dehydrogenase [K28230; EC 1.3.99.-]
  echA13 (MMARE11_27830): enoyl-CoA hydratase [K28232; EC 4.2.1.-]
  echA13_1 (MMARE11_47820): enoyl-CoA hydratase [K28232; EC 4.2.1.-]

[Modules complete in this genome]
  Pentose phosphate pathway (Pentose phosphate cycle) (M00004)
  Pentose phosphate pathway, oxidative phase, glucose-6P => ribulose-5P (M00006)
  Pentose phosphate pathway, non-oxidative phase, fructose-6P => ribose-5P (M00007)
  Assimilatory sulfate reduction, sulfate => H2S (M00176)
  Trans-cinnamate degradation, trans-cinnamate => acetyl-CoA (M00545)
  Phosphate acetyltransferase-acetate kinase pathway, acetyl-CoA => acetate (M00579)
  Methylcitrate cycle (M00982)

[Related pathways]
  Glycolysis / Gluconeogenesis; Citrate cycle (TCA cycle); Pentose phosphate pathway; Fructose and mannose metabolism; Ascorbate and aldarate metabolism; Purine metabolism; Glycine, serine and threonine metabolism; Lysine biosynthesis; Lysine degradation; Tyrosine metabolism; Phenylalanine metabolism; Chlorocyclohexane and chlorobenzene degradation; Benzoate degradation; Bisphenol degradation; Fluorobenzoate degradation; Inositol phosphate metabolism; Pyruvate metabolism; Dioxin degradation; Xylene degradation; Toluene degradation; Chloroalkane and chloroalkene degradation; Naphthalene degradation; Aminobenzoate degradation; Glyoxylate and dicarboxylate metabolism; Nitrotoluene degradation; Styrene degradation; Methane metabolism; Carbon fixation by Calvin cycle; Other carbon fixation pathways; Vitamin B6 metabolism; Nicotinate and nicotinamide metabolism; Atrazine degradation; Limonene degradation; Pinene, camphor and geraniol degradation; Nitrogen metabolism; Sulfur metabolism; Caprolactam degradation; Steroid degradation
